One subsystem of filtered-Reactions.tbl (DriesClose/Validation-PaRMMoSaHN), a genome-scale metabolic model of an organism or community that the file does not name: 9 reactions and 6 genes.

reaction | equation | compartment | EC | gene rule | PMID
alpha-D-Glucose 1-phosphate 1,6-phosphomutase | Glucose-1-phosphate <-> D-glucose-6-phosphate | cytosol | 5.4.2.2, 2.7.5.1 | OCPOBL_27330 | -
D-glucose-6-phosphate aldose-ketose-isomerase | D-glucose-6-phosphate <-> D-fructose-6-phosphate | cytosol | 5.3.1.9 | OCPOBL_16605 or OCPOBL_20340 | -
beta-D-Glucose 6-phosphate ketol-isomerase | beta-D-Glucose 6-phosphate <-> D-fructose-6-phosphate | cytosol | 5.3.1.9 | OCPOBL_16605 or OCPOBL_20340 | -
alpha-D-Glucose 6-phosphate ketol-isomerase | D-glucose-6-phosphate <-> beta-D-Glucose 6-phosphate | cytosol | 5.3.1.9 | OCPOBL_16605 or OCPOBL_20340 | -
alpha-D-glucose 1,6-phosphomutase | Glucose-1-phosphate <-> beta-D-Glucose 6-phosphate | cytosol | 5.4.2.2, 2.7.5.1 | OCPOBL_27330 | -
D-Ribose 1,5-phosphomutase | Ribose 1-phosphate <-> ribose-5-phosphate | cytosol | 5.4.2.7, 2.7.5.6 | OCPOBL_01115 or OCPOBL_11070 or OCPOBL_15870 or OCPOBL_27330 | -
alpha-D-Hexose 1-phosphate 1,6-phosphomutase | alpha-D-Hexose 1-phosphate <-> alpha-D-Hexose 6-phosphate | cytosol | 5.4.2.2, 2.7.5.1 | OCPOBL_27330 | -
D-Ribose 1,5-phosphomutase | Ribose 1-phosphate <-> alpha-D-Ribose 5-phosphate | cytosol | 5.4.2.7, 2.7.5.6 | OCPOBL_01115 or OCPOBL_11070 or OCPOBL_15870 or OCPOBL_27330 | -
alpha-D-Glucose 6-phosphate ketol-isomerase | 6-O-phosphonato-alpha-D-glucopyranose <-> 6-O-phosphonato-beta-D-fructofuranose | cytosol | 5.3.1.9 | OCPOBL_16605 or OCPOBL_20340 | -

Genes: OCPOBL_16605, OCPOBL_20340, OCPOBL_27330, OCPOBL_01115, OCPOBL_11070, OCPOBL_15870

Subsystem: sucrose degradation IV (sucrose phosphorylase)